Arachidonic acid metabolism in an organism or community that the file does not name
Subsystem of Model Exported from COBRA Toolbox (Rimmi-K/chkn26), a genome-scale metabolic model of an organism or community that the file does not name. It holds 22 reactions and 11 genes.

1. RE2048 (RE2048N), EC 1.13.11.34
   O2 + 15(R)-Hydroxy-(5Z,8Z,11Z,13E)-eicosatetraenoate -> Water + 5(S),6(S)-epoxy-15(R)-hydroxyeicosatetraenoate  (unknownCompartment6)
   Genes: 423769

2. RE2048 (RE2048R), EC 1.13.11.34
   O2 + 15(R)-Hydroxy-(5Z,8Z,11Z,13E)-eicosatetraenoate -> Water + 5(S),6(S)-epoxy-15(R)-hydroxyeicosatetraenoate  (unknownCompartment8)

3. RE3520 (RE3520C), EC 1.11.1.9
   12(S)-HPETE(1-) <-> (5Z,9E,14Z)-(8xi,11R,12S)-11,12-epoxy-8-hydroxyicosa-5,9,14-trienoate  (cytosol)
   Genes: 100857115 or 100857454

4. RE3520 (RE3520E), EC 1.11.1.9
   12(S)-HPETE(1-) <-> (5Z,9E,14Z)-(8xi,11R,12S)-11,12-epoxy-8-hydroxyicosa-5,9,14-trienoate  (unknownCompartment2)
   Genes: 424643 or 427638 or 426170

5. RE3520 (RE3520M), EC 1.11.1.9
   12(S)-HPETE(1-) <-> (5Z,9E,14Z)-(8xi,11R,12S)-11,12-epoxy-8-hydroxyicosa-5,9,14-trienoate  (unknownCompartment5)
   Genes: 100857115 or 426170 or 100857454

6. RE3520 (RE3520R), EC 1.11.1.9
   12(S)-HPETE(1-) <-> (5Z,9E,14Z)-(8xi,11R,12S)-11,12-epoxy-8-hydroxyicosa-5,9,14-trienoate  (unknownCompartment8)
   Genes: 424643

7. RE3286 (RE3286C), EC 1.14.14.1
   O2 + arachidonate + Flavin adenine dinucleotide reduced -> Water + Flavin adenine dinucleotide oxidized + 5,6-EET  (unknownCompartment9)
   Genes: 424676 or 424677

8. RE3286 (RE3286R), EC 1.14.14.1
   O2 + arachidonate + Flavin adenine dinucleotide reduced -> Water + Flavin adenine dinucleotide oxidized + 5,6-EET  (unknownCompartment8)
   Genes: 414833 or 100858007

9. RE3287 (RE3287C), EC 1.14.14.1
   O2 + arachidonate + Flavin adenine dinucleotide reduced -> Water + Flavin adenine dinucleotide oxidized + 11,12-EET  (unknownCompartment9)
   Genes: 424676 or 424677

10. RE3287 (RE3287R), EC 1.14.14.1
   O2 + arachidonate + Flavin adenine dinucleotide reduced -> Water + Flavin adenine dinucleotide oxidized + 11,12-EET  (unknownCompartment8)
   Genes: 414833 or 100858007

11. RE3288 (RE3288C), EC 1.14.14.1
   O2 + arachidonate + Flavin adenine dinucleotide reduced -> Water + Flavin adenine dinucleotide oxidized + 8,9-EET  (unknownCompartment9)
   Genes: 424676 or 424677

12. RE3288 (RE3288R), EC 1.14.14.1
   O2 + arachidonate + Flavin adenine dinucleotide reduced -> Water + Flavin adenine dinucleotide oxidized + 8,9-EET  (unknownCompartment8)
   Genes: 414833 or 100858007

13. RE3289 (RE3289C), EC 1.14.14.1
   O2 + arachidonate + Flavin adenine dinucleotide reduced -> Water + Flavin adenine dinucleotide oxidized + 14,15-EET  (unknownCompartment9)
   Genes: 424676 or 424677

14. RE3289 (RE3289R), EC 1.14.14.1
   O2 + arachidonate + Flavin adenine dinucleotide reduced -> Water + Flavin adenine dinucleotide oxidized + 14,15-EET  (unknownCompartment8)
   Genes: 414833 or 100858007

15. RE1952 (RE1952C), EC 3.3.2.10
   Water + 5(S),6(S)-epoxy-15(R)-hydroxyeicosatetraenoate <-> 15-epi-lipoxin A4  (cytosol)
   Genes: 421999

16. RE1952 (RE1952X), EC 3.3.2.10
   Water + 5(S),6(S)-epoxy-15(R)-hydroxyeicosatetraenoate <-> 15-epi-lipoxin A4  (unknownCompartment10)
   Genes: 421999

17. RE1956 (RE1956C), EC 3.3.2.10
   Water + 5(S),6(S)-epoxy-15(R)-hydroxyeicosatetraenoate <-> 15-epi-lipoxin B4  (cytosol)
   Genes: 421999

18. RE1956 (RE1956X), EC 3.3.2.10
   Water + 5(S),6(S)-epoxy-15(R)-hydroxyeicosatetraenoate <-> 15-epi-lipoxin B4  (unknownCompartment10)
   Genes: 421999

19. RE3038 (RE3038C), EC 3.3.2.10
   Water + 5(S),6(S)-epoxy-15(S)-hydroxy-7E,9E,11Z,13E-eicosatetraenoic acid anion <-> Lipoxin B4  (cytosol)
   Genes: 421999

20. RE3038 (RE3038X), EC 3.3.2.10
   Water + 5(S),6(S)-epoxy-15(S)-hydroxy-7E,9E,11Z,13E-eicosatetraenoic acid anion <-> Lipoxin B4  (unknownCompartment10)
   Genes: 421999

21. RE3040 (RE3040C), EC 3.3.2.10
   Water + 5(S),6(S)-epoxy-15(S)-hydroxy-7E,9E,11Z,13E-eicosatetraenoic acid anion <-> Lipoxin A4  (cytosol)
   Genes: 421999

22. RE3040 (RE3040X), EC 3.3.2.10
   Water + 5(S),6(S)-epoxy-15(S)-hydroxy-7E,9E,11Z,13E-eicosatetraenoic acid anion <-> Lipoxin A4  (unknownCompartment10)
   Genes: 421999